One subsystem of GCA_000011065.1 (dienerlab/2026_strain_course), a genome-scale metabolic model of an organism or community that the file does not name: 5 reactions and 1 gene.

reaction | equation | compartment | EC | gene rule | PMID
GTP 7,8-8,9-dihydrolase | H2O + GTP -> 2 H+ + Formate + 7,8-Dihydroneopterin 3'-triphosphate | cytosol | 3.5.4.16 | AE015928_1_4034 | -
formamidopyrimidine nucleoside triphosphate amidohydrolase | H2O + Formamidopyrimidine nucleoside triphosphate <-> H+ + Formate + 2,5-Diaminopyrimidine nucleoside triphosphate | cytosol | 3.5.4.16 | AE015928_1_4034 | -
2,5-Diaminopyrimidine nucleoside triphosphate mutase | 2,5-Diaminopyrimidine nucleoside triphosphate <-> 2,5-Diamino-6-(5'-triphosphoryl-3',4'-trihydroxy-2'-oxopentyl)- amino-4-oxopyrimidine | cytosol | 3.5.4.16 | AE015928_1_4034 | -
2-Amino-4-hydroxy-6-(erythro-1,2,3-trihydroxypropyl) dihydropteridine triphosphate hydrolase | 2,5-Diamino-6-(5'-triphosphoryl-3',4'-trihydroxy-2'-oxopentyl)- amino-4-oxopyrimidine -> H2O + 7,8-Dihydroneopterin 3'-triphosphate | cytosol | 3.5.4.16 | AE015928_1_4034 | -
GTP 8,9-hydrolase | H2O + GTP -> H+ + Formamidopyrimidine nucleoside triphosphate | cytosol | 3.5.4.16 | AE015928_1_4034 | -

Subsystem: 6-hydroxymethyl-dihydropterin diphosphate biosynthesis IV (Plasmodium)